Pathway: Biosynthesis of various plant secondary metabolites - Helicobacter pylori Gambia94/24
KEGG pathway heg00999
Organism: Helicobacter pylori Gambia94/24 (Prokaryotes > Bacteria > Campylobacterota > Helicobacter)
Derived from the reference map by orthology, which does not show that the pathway is active here.
Class: Metabolism > Biosynthesis of other secondary metabolites

[Reactions]
* L-Methionine => S-Adenosyl-L-methionine. Orthophosphate + Diphosphate + S-Adenosyl-L-methionine <=> ATP + L-Methionine + H2O (R00177, EC 2.5.1.6). Catalysed by S-adenosylmethionine synthetase: HPGAM_01125.
* 3-Dehydroshikimate => 3,5-Dehydroshikimate. 3-Dehydroshikimate + NADP+ <=> 3,5-Dehydroshikimate + NADPH + H+ (R12885, EC 1.1.1.25). Catalysed by shikimate dehydrogenase: aroE (HPGAM_06465).
